Pathway: Degradation of aromatic compounds - Corynebacterium endometrii
KEGG pathway cee01220
Organism: Corynebacterium endometrii (Prokaryotes > Bacteria > Actinomycetota > Corynebacterium)
Projected from a reference pathway through KEGG orthologs, so not all of it need apply to this organism.
Class: Pathway map

Reactions:
* 2-Hydroxymuconate semialdehyde => 2-Hydroxymuconate. 2-Hydroxymuconate semialdehyde + NAD+ + H2O <=> 2-Hydroxymuconate + NADH + H+ (R02762, EC 1.2.1.85). Catalysed by aminomuconate-semialdehyde/2-hydroxymuconate-6-semialdehyde dehydrogenase: amnC (CENDO_03495).
* gamma-Oxalocrotonate => 2-Hydroxy-2,4-pentadienoate. gamma-Oxalocrotonate <=> 2-Hydroxy-2,4-pentadienoate + CO2 (R02602, EC 4.1.1.77). Catalysed by 2-oxo-3-hexenedioate decarboxylase: amnE (CENDO_03490).
* 2-Hydroxy-2,4-pentadienoate => 4-Hydroxy-2-oxopentanoate. 2-Hydroxy-2,4-pentadienoate + H2O <=> 4-Hydroxy-2-oxopentanoate (R02601, EC 4.2.1.80). Catalysed by 2-keto-4-pentenoate hydratase: mhpD (CENDO_02775).
* 4-Hydroxy-2-oxopentanoate => Pyruvate + Acetaldehyde. Acetaldehyde + Pyruvate <=> 4-Hydroxy-2-oxopentanoate (R00750, EC 4.1.3.39). Catalysed by 4-hydroxy 2-oxovalerate aldolase: CENDO_02765.
* Acetaldehyde => Acetyl-CoA. Acetaldehyde + CoA + NAD+ <=> Acetyl-CoA + NADH + H+ (R00228, EC 1.2.1.10). Catalysed by acetaldehyde dehydrogenase: mhpF (CENDO_02770).
* 2-Hydroxy-5-methyl-cis,cis-muconic semialdehyde => 2-Hydroxy-5-methyl-cis,cis-muconate. 2-Hydroxy-5-methyl-cis,cis-muconic semialdehyde + NAD+ + H2O <=> 2-Hydroxy-5-methyl-cis,cis-muconate + NADH + H+ (R05353, EC 1.2.1.85). Catalysed by aminomuconate-semialdehyde/2-hydroxymuconate-6-semialdehyde dehydrogenase: amnC.
* 2-Oxo-5-methyl-cis-muconate => 2-Hydroxy-cis-hex-2,4-dienoate. 2-Oxo-5-methyl-cis-muconate <=> 2-Hydroxy-cis-hex-2,4-dienoate + CO2 (R05374, EC 4.1.1.77). Catalysed by 2-oxo-3-hexenedioate decarboxylase: amnE.
* 1-Hydroxymethylnaphthalene => 1-Naphthaldehyde. 1-Hydroxymethylnaphthalene + NAD+ <=> 1-Naphthaldehyde + NADH + H+ (R06917, EC 1.1.1.1). Catalysed by alcohol dehydrogenase, propanol-preferring: adh (CENDO_04025).
* (2-Naphthyl)methanol => 2-Naphthaldehyde. (2-Naphthyl)methanol + NAD+ <=> 2-Naphthaldehyde + NADH + H+ (R06927, EC 1.1.1.1). Catalysed by alcohol dehydrogenase, propanol-preferring: adh.
